Path2Models BMID000000141002: Butanoate metabolism
Organism: Mycoplasma hyorhinis (strain HUB-1)
4 reactions and 5 genes.
The model assigns no subsystems; reactions are grouped by the KEGG pathway of their KEGG reaction, so a group may be only a fragment of its pathway. Arrows are two-way because the pipeline did not curate directions.

reaction | equation | compartment | EC | gene rule | PMID
MNXR6304_i: butanal:NADP+ oxidoreductase (CoA-acylating) | H(+) + butanoyl-CoA + NADPH <-> butanal + CoA + NADP(+) | intracellular | 1.2.1.10, 1.2.1.57 | - | -
MNXR5472_i: R03545 | H(+) + butanal + NADPH <-> butan-1-ol + NADP(+) | intracellular | 1.1.1.- | - | -
MNXR4175_i: Acetyl-CoA:formate C-acetyltransferase | CoA + pyruvate <-> acetyl-CoA(4-) + formate | intracellular | 1.97.1.4, 2.3.1.54 | MHR_0008 or MHR_0514 or MHR_0515 or MHR_0516 or MHR_0517 | -
MNXR56605_i: pyruvate:ferredoxin 2-oxidoreductase (CoA-acetylating) | H(+) + CO(2) + reduced ferredoxin + acetyl-CoA(4-) <-> CoA + oxidized ferredoxin + pyruvate | intracellular | 1.2.7.-, 1.2.7.1 | MHR_0008 or MHR_0514 or MHR_0515 or MHR_0516 or MHR_0517 | -

Genes: MHR_0008, MHR_0514, MHR_0515, MHR_0516, MHR_0517